KBase model GCF_000013745.1: Carotenoid biosynthesis
Organism: Rhodopseudomonas palustris BisB18
3 reactions and 3 genes.
The model file names no subsystems; reactions are grouped by the subsystem or pathway that their identifiers have in BiGG, VMH, KEGG or MetaCyc, so a group may be only a fragment of its pathway.

reaction | equation | compartment | EC | gene rule | PMID
Geranylgeranyl-diphosphate:geranylgeranyl-diphosphate geranylgeranyltransferase | 2 Geranylgeranyl diphosphate -> PPi + H+ + Prephytoene diphosphate | cytosol | 2.5.1.32, 2.5.1.99 | RPC_RS08605 and RPC_RS13880 and RPC_RS06350 | -
prephytoene diphosphate:geranylgeranyl-diphosphate geranylgeranyltransferase | Prephytoene diphosphate -> PPi + H+ + 15-cis-Phytoene | cytosol | 2.5.1.32 | RPC_RS08605 and RPC_RS13880 and RPC_RS06350 | -
prephytoene diphosphate:geranylgeranyl-diphosphate geranylgeranyltransferase | Prephytoene diphosphate -> PPi + H+ + Phytoene | cytosol | 2.5.1.32 | RPC_RS08605 and RPC_RS13880 and RPC_RS06350 | -